One subsystem of Path2Models BMID000000141693, a genome-scale metabolic model of Bifidobacterium longum subsp. infantis (strain ATCC 15697 / DSM 20088 / JCM 1222 / NCTC 11817 / S12): 8 reactions and 8 genes.
The model assigns no subsystems; reactions are grouped by the KEGG pathway of their KEGG reaction, so a group may be only a fragment of its pathway. Arrows are two-way because the pipeline did not curate directions.

- D-xylulose 5-phosphate(2-) ⇌ D-ribulose 5-phosphate(2-) in the intracellular. D-Ribulose-5-phosphate 3-epimerase (EC 5.1.3.1), encoded by Blon_1368.
- H(+) + D-xylulose 5-phosphate(2-) + ADP ⇌ ATP + D-Xylulose in the intracellular. ATP:D-xylulose 5-phosphotransferase (EC 2.7.1.17), encoded by Blon_0572 or Blon_0821.
- H(+) + diphosphate(3-) + UDP-D-glucose(2-) ⇌ H(+) + UTP (3-) + alpha-D-glucose 1-phosphate(2-) in the intracellular. UTP:alpha-D-glucose-1-phosphate uridylyltransferase (EC 2.7.7.9), encoded by Blon_1169.
- D-glucopyranuronate ⇌ D-fructuronate in the intracellular. D-glucuronate aldose-ketose-isomerase (EC 5.3.1.12), encoded by Blon_0669.
- H(+) + NADH(2-) + D-fructuronate ⇌ D-mannonate + NAD(+) in the intracellular. D-Mannonate:NAD+ 5-oxidoreductase (EC 1.1.1.57), encoded by Blon_0668.
- H2O + UDP-D-glucose(2-) + 2 NAD(+) ⇌ 3 H(+) + 2 NADH(2-) + UDP-alpha-D-glucuronate(3-) in the intracellular. UDP-glucose:NAD+ 6-oxidoreductase (EC 1.1.1.22), encoded by Blon_2389.
- D-Tagaturonate ⇌ alpha-D-galacturonate in the intracellular. D-Galacturonate aldose-ketose-isomerase (EC 5.3.1.12), encoded by Blon_0669.
- H2O + NADP(+) + 2,5-dioxopentanoate ⇌ 2 H(+) + 2-oxoglutarate + NADPH in the intracellular. 2,5-dioxopentanoate:NADP+ 5-oxidoreductase (EC 1.2.1.-, 1.2.1.26, 1.2.1.3), encoded by Blon_1961.

Subsystem: Pentose and glucuronate interconversions